metaCycRxns (SysBioChalmers/RAVEN): flavonol biosynthesis
Organism: an organism or community that the file does not name
7 reactions.

1. (+)-dihydrokaempferol 3',5'-hydroxylase (RXN-7782), EC 1.14.14.81
   Aromadendrin + 2 O2 + 2 Red-NADPH-Hemoprotein-Reductases -> Ampelopsin + 2 Flavin + H+ + 2 H2O

2. dihydroflavonol,2-oxoglutarate:oxygen oxidoreductase (RXN-8450), EC 1.14.20.6
   2-Oxoglutarate + Ampelopsin + O2 -> CO2 + Myricetin + Succinate + H2O

3. flavonoid,NADPH:oxygen oxidoreductase (3'-hydroxylating) (RXN-525), EC 1.14.14.82
   Aromadendrin + O2 + Red-NADPH-Hemoprotein-Reductases -> Taxifolin + Flavin + H+ + H2O

4. dihydroflavonol,2-oxoglutarate:oxygen oxidoreductase (RXN-527), EC 1.14.20.6
   2-Oxoglutarate + Taxifolin + O2 -> CO2 + Quercetin + Succinate + H2O

5. RXN-13718
   Taxifolin + O2 + Red-NADPH-Hemoprotein-Reductases -> Ampelopsin + Flavin + H2O

6. dihydroflavonol,2-oxoglutarate:oxygen oxidoreductase (RXN1F-93), EC 1.14.20.6
   2-Oxoglutarate + Aromadendrin + O2 -> CO2 + 3,4',5,7-Tetrahydroxyflavone + H+ + Succinate + H2O

7. flavonoid,NADPH:oxygen oxidoreductase (3'-hydroxylating) (RXN-12510), EC 1.14.14.82
   3,4',5,7-Tetrahydroxyflavone + O2 + Red-NADPH-Hemoprotein-Reductases -> Quercetin + Flavin + H2O
   Evidence: PMID 6884346, 20357139